# DNA replication - Shewanella sp. Pdp11
KEGG pathway shep03030
Organism: Shewanella sp. Pdp11 (Prokaryotes > Bacteria > other Gammaproteobacteria > Shewanella)
Derived from the reference map by orthology, which does not show that the pathway is active here.
Only part of this genome's gene assignments is listed here.
Class: Genetic Information Processing > Replication and repair

[Genes]
- ligA (AYJ58_15645): DNA ligase (NAD+) [K01972; EC 6.5.1.2]
- dnaG (AYJ58_08670): DNA primase [K02316; EC 2.7.7.101]
- AYJ58_02975: DNA polymerase I [K02335; EC 2.7.7.7]
- dnaE (AYJ58_10080): DNA polymerase III subunit alpha [K02337; EC 2.7.7.7]
- AYJ58_05665: single-stranded DNA-binding protein [K03111]
- rnhB (AYJ58_10075): ribonuclease HII [K03470; EC 3.1.26.4]
